Alanine and Aspartate Metabolism in an organism or community that the file does not name
Subsystem of SRR9274575.asm1 (Gibbons-Lab/2021_microbiome_course_data), a genome-scale metabolic model of an organism or community that the file does not name. It holds 7 reactions and 12 genes.
The model file names no subsystems; reactions are grouped by the subsystem or pathway that their identifiers have in BiGG, VMH, KEGG or MetaCyc, so a group may be only a fragment of its pathway.

reaction | equation | compartment | EC | gene rule | PMID
ALAR: Alanine racemase | L-Alanine <=> D-Alanine | cytosol | 5.1.1.1 | k141_26_171 or k141_28_41 | -
ALATA_L: L-alanine transaminase | 2-Oxoglutarate + L-Alanine <=> L-Glutamate + Pyruvate | cytosol | 2.6.1.2 | k141_12_5 or k141_14_3 or k141_39_10 or k141_65_28 | -
ASPTA: Aspartate transaminase | 2-Oxoglutarate + L-Aspartate <=> L-Glutamate + Oxaloacetate | cytosol | 2.6.1.1 | k141_12_5 or k141_19_21 or k141_39_10 or k141_63_33 or k141_65_28 | -
ASNN: L-asparaginase | L-Asparagine + H2O => L-Aspartate + Ammonium | cytosol | 3.5.1.1, 3.5.1.38, 3.5.5.4 | k141_21_35 or k141_26_163 | -
ASNS1: Asparagine synthase (glutamine-hydrolysing) | L-Aspartate + ATP + L-Glutamine + H2O => AMP + L-Asparagine + L-Glutamate + H+ + Diphosphate | cytosol | 6.3.5.4 | k141_21_35 | -
ASPO1: L-aspartate oxidase | L-Aspartate + H2O + O2 => Hydrogen peroxide + Ammonium + Oxaloacetate | cytosol | 1.4.3.16, 1.4.3.2 | k141_5_78 | -
ASPT: L-aspartase | L-Aspartate => Fumarate + Ammonium | cytosol | 4.3.1.1 | k141_28_103 | -

Genes: k141_26_171, k141_28_41, k141_12_5, k141_14_3, k141_39_10, k141_65_28, k141_21_35, k141_26_163, k141_5_78, k141_28_103, k141_19_21, k141_63_33